Pathway: Quorum sensing - Desulfuromonas sp. AOP6
KEGG pathway dep02024
Organism: Desulfuromonas sp. AOP6 (Prokaryotes > Bacteria > Thermodesulfobacteriota > Desulfuromonas)
Projected from a reference pathway through KEGG orthologs, so not all of it need apply to this organism.
Class: Cellular Processes > Cellular community - prokaryotes

Quorum sensing (QS) is a regulatory system that allows bacteria to share information about cell density and adjust gene expression accordingly. All QS bacteria produce and release chemical signal molecules called autoinducers (AIs) that increase in concentration as a function of cell density. The most commonly studied AIs belong to one of the following three categories: acylated homoserine lactones, also referred to as AI-1, used by Gram-negative bacteria; peptide signals, used by Gram-positive bacteria; and AI-2, used by both Gram-negative and Gram-positive bacteria. QS can be divided into at least 4 steps: production of AIs by the bacterial cell; release of AIs, either actively or passively, into the surrounding environment; recognition of AIs by specific receptors; and leading to changes in gene regulation once they exceed a threshold concentration. The processes controlled by QS include virulence, competence, conjugation, antibiotic production, motility, sporulation, and biofilm formation.

[Genes]
- hfq (AOP6_1833): RNA-binding protein Hfq [K03666]
- trpE (AOP6_2223): anthranilate synthase component I [K01657; EC 4.1.3.27]
- trpG (AOP6_2222): glutamine amidotransferase [K01658; EC 4.1.3.27]
- aroF (AOP6_0741): phospho-2-dehydro-3-deoxyheptonate aldolase [K01626; EC 2.5.1.54]
- AOP6_1469: 2,4-diaminobutyrate decarboxylase [K01580; EC 4.1.1.15]
- AOP6_2474: branched chain amino acid ABC transportersubstrate-binding protein [K01999]
- AOP6_2473: branched-chain amino acid ABC transporterpermease [K01997]
- AOP6_2472: branched-chain amino acid ABC transporterpermease [K01998]
- AOP6_2471: ABC transporter ATP-binding protein [K01995]
- AOP6_2470: ABC transporter ATP-binding protein [K01996]
- ribD (AOP6_1595): riboflavin biosynthesis protein RibD [K11752; EC 3.5.4.26, 1.1.1.193]
- AOP6_0050: RND transporter [K18139]
- AOP6_2961: adeC/adeK/oprM family multidrug efflux complex outer membrane factor/adeK [K18139]
- AOP6_1437: peptide-binding protein [K02035]
- AOP6_1438: peptide ABC transporter permease [K02033]
- AOP6_1439: peptide ABC transporter permease [K02034]
- AOP6_1001: ABC transporter ATP-binding protein [K02031]
- AOP6_1000: ABC transporter ATP-binding protein [K02032]
- yidC (AOP6_2999): membrane protein insertase YidC [K03217]
- secE (AOP6_2264): protein translocase subunit SecE [K03073]
- AOP6_1317: hypothetical protein [K03075]
- secY (AOP6_2232): protein translocase subunit SecY [K03076]
- yajC (AOP6_1389): preprotein translocase subunit YajC [K03210]
- secA (AOP6_2068): protein translocase subunit SecA [K03070; EC 7.4.2.8]
- AOP6_0955: hypothetical protein [K03110]
- ffh (AOP6_2338): signal recognition particle protein [K03106; EC 3.6.5.4]
